Pyruvate metabolism in Staphylococcus epidermidis 41tr
Subsystem of AGORA2 Staphylococcus epidermidis 41tr, a genome-scale metabolic model of Staphylococcus epidermidis 41tr, version 2.01. It holds 22 reactions and 25 genes.

1. aldehyde dehydrogenase (aminoacetaldehyde, nad[c]) (AACGLYDH), EC 1.2.1.3
   Aminoacetaldehyde + H2O + NAD+ <-> Glycine + 2 H+ + NADH  (cytosol)
   Genes: H700_RS03245 or H700_RS05595
   MetaNetX MNXR27865

2. acetoin dehydrogenase (ACTD), EC 1.1.1.5
   (R)-Acetoin + NAD+ -> Diacetyl + H+ + NADH  (cytosol)
   Genes: H700_RS06800
   MetaNetX MNXR15024

3. 2-Oxogluterate synthase (AKGS), EC 1.2.4.2, 1.8.1.4, 2.3.1.61
   CO2 + NADH + Succinyl-CoA -> 2-Oxoglutarate + CoA + NAD+  (cytosol)
   Genes: H700_RS11685 or H700_RS11690
   MetaNetX MNXR595

4. alcohol dehydrogenase (glycerol) (ALCD19), EC 1.1.1.1
   D-Glyceraldehyde + H+ + NADH <-> Glycerol + NAD+  (cytosol)
   Genes: H700_RS10880 or H700_RS05920
   MetaNetX MNXR68334

5. Dihydroxyacetone phosphotransferase (DHAPT), EC 2.7.1.121
   glycerone + Phosphoenolpyruvate -> Dihydroxyacetone phosphate + Pyruvate  (cytosol)
   Genes: H700_RS02875 or H700_RS02875 or H700_RS02870 or H700_RS02865
   MetaNetX MNXR1539

6. D-Lactate Dehydrogenase (LDH_D), EC 1.1.1.28
   D-lactate + NAD+ <-> H+ + NADH + Pyruvate  (cytosol)
   Genes: H700_RS08020 or H700_RS07145
   Rhea 16372; KEGG R00704; MetaNetX MNXR101037

7. pyruvate formate lyase (PFL), EC 2.3.1.54
   CoA + Pyruvate -> Acetyl-CoA + Formate  (cytosol)
   Genes: H700_RS02760 or H700_RS02765
   MetaNetX MNXR4175

8. acetaldehyde dehydrogenase (acetylating) (ACALD), EC 1.2.1.10
   Acetaldehyde + CoA + NAD+ <-> Acetyl-CoA + H+ + NADH  (cytosol)
   Genes: H700_RS05920
   MetaNetX MNXR353

9. Acetyl-CoA:carbon-dioxide ligase (ADP-forming) (ACCOACL), EC 6.4.1.2
   Acetyl-CoA + Carboxybiotin-carboxyl-carrier protein -> Holocarboxylase (biotin covalent bound to Lys residue of apoC) + Malonyl-CoA  (cytosol)
   Genes: unknown gene and H700_RS01360
   MetaNetX MNXR48676

10. phosphotransacetylase (PTAr), EC 2.3.1.8
   Acetyl-CoA + phosphate <-> Acetyl phosphate + CoA  (cytosol)
   Genes: H700_RS10800
   MetaNetX MNXR4502

11. acetate kinase (ACKr), EC 2.7.2.1
   Acetate + ATP <-> Acetyl phosphate + ADP  (cytosol)
   Genes: H700_RS04145
   MetaNetX MNXR390

12. acylphosphatase (2) (ACYP_2), EC 3.6.1.7
   Acetyl phosphate + H2O -> Acetate + H+ + phosphate  (cytosol)
   Genes: H700_RS07085
   MetaNetX MNXR461

13. pyruvate oxidase (POX), EC 1.2.2.2
   H2O + Pyruvate + Ubiquinone-8 -> Acetate + CO2 + Ubiquinol-8  (cytosol)
   Genes: H700_RS08110 or H700_RS08110
   MetaNetX MNXR55841

14. pyruvate decarboxylase (PYRDC), EC 4.1.1.1
   H+ + Pyruvate -> Acetaldehyde + CO2  (cytosol)
   Genes: H700_RS06865
   MetaNetX MNXR4550

15. Hydroxyacylglutathione Hydrolase (GLYOX), EC 3.1.2.6
   H2O + (R)-S-lactoylglutathionate(1-) -> Reduced glutathione + H+ + D-lactate  (cytosol)
   Genes: H700_RS00855
   Rhea 25248; KEGG R01736; MetaNetX MNXR100353

16. D-Lactate dehydrogenase irreversible (D_LACD), EC 1.1.2.4, 1.1.2.5
   2 Ferricytochrome c + D-lactate -> 2 Ferrocytochrome C + 2 H+ + Pyruvate  (cytosol)
   Genes: H700_RS07145 or H700_RS08020
   MetaNetX MNXR68632

17. D-lactate dehydrogenase (LDH_D2), EC 1.1.2.4
   D-lactate + Ubiquinone-8 -> Pyruvate + Ubiquinol-8  (cytosol)
   Genes: H700_RS08020 or H700_RS07145
   MetaNetX MNXR69308

18. Lactaldehyde Dehydrogenase (LCADi), EC 1.2.1.22
   H2O + (S)-lactaldehyde + NAD+ -> 2 H+ + L-lactate + NADH  (cytosol)
   Genes: H700_RS07155 or H700_RS07175
   Rhea 14280; KEGG R01446; MetaNetX MNXR101018

19. L-Lactate dehydrogenase, irreversible (L_LACD)
   2 Ferricytochrome c + L-lactate -> 2 Ferrocytochrome C + 2 H+ + Pyruvate  (cytosol)
   Genes: H700_RS06380

20. L-Lactate dehydrogenase (ubiquinone) (L_LACD2), EC 1.1.2.3
   L-lactate + Ubiquinone-8 -> Pyruvate + Ubiquinol-8  (cytosol)
   Genes: H700_RS06380
   MetaNetX MNXR55668

21. L-Lactate dehydrogenase (menaquinone) (L_LACD3), EC 1.1.2.3
   L-lactate + Menaquinone 8 -> Menaquinol 8 + Pyruvate  (cytosol)
   Genes: H700_RS06380
   MetaNetX MNXR69304

22. Malic Enzyme (NADP) (ME2), EC 1.1.1.40
   L-malate + NADP+ -> CO2 + NADPH + Pyruvate  (cytosol)
   Genes: H700_RS01355
   Rhea 18256; KEGG R00216; MetaNetX MNXR101443

Genes: H700_RS03245, H700_RS05595, H700_RS05920, H700_RS01360, H700_RS04145, H700_RS06800, H700_RS07085, H700_RS11685, H700_RS11690, H700_RS10880, H700_RS02875, H700_RS02870, H700_RS02865, H700_RS07145, H700_RS08020, H700_RS00855, H700_RS07155, H700_RS07175, H700_RS06380, H700_RS01355, H700_RS02760, H700_RS02765, H700_RS08110, H700_RS10800, H700_RS06865